Pathway: Biosynthesis of cofactors - Thiohalobacter thiocyanaticus (part 2 of 2)
KEGG pathway ttc01240
Organism: Thiohalobacter thiocyanaticus (Prokaryotes > Bacteria > other Gammaproteobacteria > Thiohalobacter)
Projected from a reference pathway through KEGG orthologs, so not all of it need apply to this organism.

Lipoic acid biosynthesis, plants and bacteria, octanoyl-ACP => dihydrolipoyl-E2/H (module M00881, complete in this genome):
1) Octanoyl-[acp] => [Lipoyl-carrier protein E2]-N6-octanoyl-L-lysine. Octanoyl-[acp] + Lipoyl-carrier protein E2 <=> [Lipoyl-carrier protein E2]-N6-octanoyl-L-lysine + Acyl-carrier protein (R12427, EC 2.3.1.181). Catalysed by lipoyl(octanoyl) transferase: FOKN1_2863.
2) [Lipoyl-carrier protein E2]-N6-octanoyl-L-lysine => Enzyme N6-(dihydrolipoyl)lysine. [Lipoyl-carrier protein E2]-N6-octanoyl-L-lysine + [Fe-S] cluster scaffold protein carrying a [4Fe-4S]2+ cluster + 2 S-Adenosyl-L-methionine + 2 Reduced [2Fe-2S] ferredoxin + 8 H+ <=> Enzyme N6-(dihydrolipoyl)lysine + [Fe-S] cluster scaffold protein + 2 Hydrogen sulfide + 4 Fe2+ + 2 L-Methionine + 2 5'-Deoxyadenosine + 2 Oxidized [2Fe-2S] ferredoxin (R12423, EC 2.8.1.8). Catalysed by lipoyl synthase: FOKN1_2864.
3) From the substrate of step 1: Octanoyl-[acp] => [Glycine cleavage system H]-N6-octanoyl-L-lysine. Octanoyl-[acp] + Glycine cleavage system H <=> [Glycine cleavage system H]-N6-octanoyl-L-lysine + Acyl-carrier protein (R12428, EC 2.3.1.181). Catalysed by lipoyl(octanoyl) transferase: FOKN1_2863.
4) [Glycine cleavage system H]-N6-octanoyl-L-lysine => Dihydrolipoylprotein. [Glycine cleavage system H]-N6-octanoyl-L-lysine + [Fe-S] cluster scaffold protein carrying a [4Fe-4S]2+ cluster + 2 S-Adenosyl-L-methionine + 2 Reduced [2Fe-2S] ferredoxin + 8 H+ <=> Dihydrolipoylprotein + [Fe-S] cluster scaffold protein + 2 Hydrogen sulfide + 4 Fe2+ + 2 L-Methionine + 2 5'-Deoxyadenosine + 2 Oxidized [2Fe-2S] ferredoxin (R12424, EC 2.8.1.8). Catalysed by lipoyl synthase: FOKN1_2864.

Glutathione biosynthesis, glutamate => glutathione (module M00118, complete in this genome):
1) L-Glutamate => gamma-L-Glutamyl-L-cysteine. ATP + L-Glutamate + L-Cysteine <=> ADP + Orthophosphate + gamma-L-Glutamyl-L-cysteine (R00894, EC 6.3.2.2). Catalysed by glutamate---cysteine ligase: FOKN1_3004.
2) gamma-L-Glutamyl-L-cysteine => Glutathione. ATP + gamma-L-Glutamyl-L-cysteine + Glycine <=> ADP + Orthophosphate + Glutathione (R00497, EC 6.3.2.3). Catalysed by glutathione synthase: FOKN1_3005.

Riboflavin biosynthesis, plants and bacteria, GTP => riboflavin/FMN/FAD (module M00125, partly present):
1) GTP => 2,5-Diamino-6-(5-phospho-D-ribosylamino)pyrimidin-4(3H)-one. GTP + 4 H2O <=> Formate + 2,5-Diamino-6-(5-phospho-D-ribosylamino)pyrimidin-4(3H)-one + 2 Orthophosphate (R00425, EC 3.5.4.25). Catalysed by 3,4-dihydroxy 2-butanone 4-phosphate synthase / GTP cyclohydrolase II: FOKN1_1185.
2) 2,5-Diamino-6-(5-phospho-D-ribosylamino)pyrimidin-4(3H)-one => 5-Amino-6-(5'-phosphoribosylamino)uracil. 2,5-Diamino-6-(5-phospho-D-ribosylamino)pyrimidin-4(3H)-one + H2O <=> 5-Amino-6-(5'-phosphoribosylamino)uracil + Ammonia (R03459, EC 3.5.4.26). Catalysed by diaminohydroxyphosphoribosylaminopyrimidine deaminase / 5-amino-6-(5-phosphoribosylamino)uracil reductase: FOKN1_1183.
3) 5-Amino-6-(5'-phosphoribosylamino)uracil => 5-Amino-6-(5'-phospho-D-ribitylamino)uracil. 5-Amino-6-(5'-phospho-D-ribitylamino)uracil + NADP+ <=> 5-Amino-6-(5'-phosphoribosylamino)uracil + NADPH + H+ (R03458, EC 1.1.1.193). Catalysed by diaminohydroxyphosphoribosylaminopyrimidine deaminase / 5-amino-6-(5-phosphoribosylamino)uracil reductase: FOKN1_1183.
4) 5-Amino-6-(5'-phospho-D-ribitylamino)uracil => 5-Amino-6-(1-D-ribitylamino)uracil. Reaction R07280. No gene is listed for this step.
5) New starting compound: D-Ribulose 5-phosphate => L-3,4-Dihydroxybutan-2-one 4-phosphate. D-Ribulose 5-phosphate <=> L-3,4-Dihydroxybutan-2-one 4-phosphate + Formate (R07281, EC 4.1.99.12). Catalysed by 3,4-dihydroxy 2-butanone 4-phosphate synthase / GTP cyclohydrolase II: FOKN1_1185.
6) 5-Amino-6-(1-D-ribitylamino)uracil + L-3,4-Dihydroxybutan-2-one 4-phosphate => 6,7-Dimethyl-8-(D-ribityl)lumazine. 5-Amino-6-(1-D-ribitylamino)uracil + L-3,4-Dihydroxybutan-2-one 4-phosphate <=> 6,7-Dimethyl-8-(D-ribityl)lumazine + 2 H2O + Orthophosphate (R04457, EC 2.5.1.78). Catalysed by 6,7-dimethyl-8-ribityllumazine synthase: FOKN1_1186.
7) 6,7-Dimethyl-8-(D-ribityl)lumazine => Riboflavin. 2 6,7-Dimethyl-8-(D-ribityl)lumazine <=> Riboflavin + 5-Amino-6-(1-D-ribitylamino)uracil (R00066, EC 2.5.1.9). Catalysed by riboflavin synthase: FOKN1_1184.
8) Riboflavin => FMN. ATP + Riboflavin <=> ADP + FMN (R00549, EC 2.7.1.26). Catalysed by riboflavin kinase / FMN adenylyltransferase: FOKN1_0906.
9) FMN => FAD. ATP + FMN <=> Diphosphate + FAD (R00161, EC 2.7.7.2). Catalysed by riboflavin kinase / FMN adenylyltransferase: FOKN1_0906.

De novo pyrimidine biosynthesis, glutamine (+ PRPP) => UMP (module M00051, partly present):
1) L-Glutamine => Carbamoyl phosphate. 2 ATP + L-Glutamine + HCO3- + H2O <=> 2 ADP + Orthophosphate + L-Glutamate + Carbamoyl phosphate (R00575, EC 6.3.5.5). Catalysed by carbamoyl-phosphate synthase large subunit: FOKN1_1697; carbamoyl-phosphate synthase small subunit: FOKN1_1696.
2) Carbamoyl phosphate => N-Carbamoyl-L-aspartate. Carbamoyl phosphate + L-Aspartate <=> Orthophosphate + N-Carbamoyl-L-aspartate (R01397, EC 2.1.3.2). Catalysed by aspartate carbamoyltransferase catalytic subunit: FOKN1_0929, FOKN1_3014.
3) N-Carbamoyl-L-aspartate => (S)-Dihydroorotate. (S)-Dihydroorotate + H2O <=> N-Carbamoyl-L-aspartate (R01993, EC 3.5.2.3). Catalysed by dihydroorotase: FOKN1_2564, FOKN1_3015.
4) (S)-Dihydroorotate => Orotate. (S)-Dihydroorotate + Fumarate <=> Orotate + Succinate (R01867, EC 1.3.98.1). Catalysed by dihydroorotate dehydrogenase (fumarate): FOKN1_1242. Alternatively: (S)-Dihydroorotate + NAD+ <=> Orotate + H+ + NADH (R01869, EC 1.3.1.14). Catalysed by dihydroorotate dehydrogenase electron transfer subunit: FOKN1_3016; dihydroorotate dehydrogenase (NAD+) catalytic subunit: FOKN1_0164.
5) Orotate + 5-Phospho-alpha-D-ribose 1-diphosphate => Orotidine 5'-phosphate. Orotidine 5'-phosphate + Diphosphate <=> Orotate + 5-Phospho-alpha-D-ribose 1-diphosphate (R01870, EC 2.4.2.10). Catalysed by orotate phosphoribosyltransferase: FOKN1_3028.
6) Orotidine 5'-phosphate => UMP. Orotidine 5'-phosphate <=> UMP + CO2 (R00965, EC 4.1.1.23). Catalysed by orotidine-5'-phosphate decarboxylase: FOKN1_2175.

Thiamine biosynthesis, prokaryotes, AIR (+ DXP/glycine) => TMP/TPP (module M00895, partly present):
1) Sulfur-carrier protein => Adenylyl-[sulfur-carrier protein]. Reaction R07459. No gene is listed for this step.
2) Adenylyl-[sulfur-carrier protein] => Thiocarboxy-[sulfur-carrier protein]. Reaction R07461. No gene is listed for this step.
3) New starting compound: Glycine => Iminoglycine. Glycine + Oxygen <=> Iminoglycine + Hydrogen peroxide (R07463, EC 1.4.3.19). Catalysed by glycine oxidase: FOKN1_0923.
4) 1-Deoxy-D-xylulose 5-phosphate + Iminoglycine + Thiocarboxy-[sulfur-carrier protein] => 2-[(2R,5Z)-2-Carboxy-4-methylthiazol-5(2H)-ylidene]ethyl phosphate. 1-Deoxy-D-xylulose 5-phosphate + Iminoglycine + Thiocarboxy-[sulfur-carrier protein] <=> 2-[(2R,5Z)-2-Carboxy-4-methylthiazol-5(2H)-ylidene]ethyl phosphate + Sulfur-carrier protein + 2 H2O (R10247, EC 2.8.1.10). Catalysed by thiazole synthase: FOKN1_0554.
5) 2-[(2R,5Z)-2-Carboxy-4-methylthiazol-5(2H)-ylidene]ethyl phosphate => 2-(2-Carboxy-4-methylthiazol-5-yl)ethyl phosphate. Reaction R09977. No gene is listed for this step.
6) New starting compound: Aminoimidazole ribotide => 4-Amino-2-methyl-5-(phosphooxymethyl)pyrimidine. Aminoimidazole ribotide + S-Adenosyl-L-methionine <=> 4-Amino-2-methyl-5-(phosphooxymethyl)pyrimidine + 5'-Deoxyadenosine + L-Methionine + Formate + CO (R03472, EC 4.1.99.17). Catalysed by phosphomethylpyrimidine synthase: FOKN1_0624.
7) 4-Amino-2-methyl-5-(phosphooxymethyl)pyrimidine => 4-Amino-5-hydroxymethyl-2-methylpyrimidine diphosphate. ATP + 4-Amino-2-methyl-5-(phosphooxymethyl)pyrimidine <=> ADP + 4-Amino-5-hydroxymethyl-2-methylpyrimidine diphosphate (R04509, EC 2.7.4.7). Catalysed by hydroxymethylpyrimidine/phosphomethylpyrimidine kinase: FOKN1_0768.
8) 4-Amino-5-hydroxymethyl-2-methylpyrimidine diphosphate + 2-(2-Carboxy-4-methylthiazol-5-yl)ethyl phosphate => Thiamin monophosphate. 4-Amino-5-hydroxymethyl-2-methylpyrimidine diphosphate + 2-(2-Carboxy-4-methylthiazol-5-yl)ethyl phosphate <=> Thiamin monophosphate + Diphosphate + CO2 (R10712, EC 2.5.1.3). Catalysed by thiamine-phosphate pyrophosphorylase: FOKN1_0767.
9) Thiamin monophosphate => Thiamin diphosphate. ATP + Thiamin monophosphate <=> ADP + Thiamin diphosphate (R00617, EC 2.7.4.16). Catalysed by thiamine-monophosphate kinase: FOKN1_1188.

Pantothenate biosynthesis, valine/L-aspartate => pantothenate (module M00119, partly present):
1) L-Valine <=> 3-Methyl-2-oxobutanoic acid. L-Valine + 2-Oxoglutarate <=> 3-Methyl-2-oxobutanoic acid + L-Glutamate (R01214, EC 2.6.1.42). Catalysed by branched-chain amino acid aminotransferase: FOKN1_0607.
2) 3-Methyl-2-oxobutanoic acid => 2-Dehydropantoate. 5,10-Methylenetetrahydrofolate + 3-Methyl-2-oxobutanoic acid + H2O <=> Tetrahydrofolate + 2-Dehydropantoate (R01226, EC 2.1.2.11). Catalysed by 3-methyl-2-oxobutanoate hydroxymethyltransferase: FOKN1_2574.
3) 2-Dehydropantoate => (R)-Pantoate. Reaction R02472. No gene is listed for this step.
4) New starting compound: L-Aspartate => beta-Alanine. L-Aspartate <=> beta-Alanine + CO2 (R00489, EC 4.1.1.11). Catalysed by aspartate 1-decarboxylase: FOKN1_2572.
5) (R)-Pantoate + beta-Alanine => Pantothenate. ATP + (R)-Pantoate + beta-Alanine <=> AMP + Diphosphate + Pantothenate (R02473, EC 6.3.2.1). Catalysed by pantoate--beta-alanine ligase: FOKN1_2573.

Pyridoxal phosphate biosynthesis, erythrose-4P => pyridoxal-P (module M00124, partly present):
1) D-Erythrose 4-phosphate <=> 4-Phospho-D-erythronate. Reaction R01825. No gene is listed for this step.
2) 4-Phospho-D-erythronate <=> 2-Oxo-3-hydroxy-4-phosphobutanoate. Reaction R04210. No gene is listed for this step.
3) 2-Oxo-3-hydroxy-4-phosphobutanoate <=> O-Phospho-4-hydroxy-L-threonine. O-Phospho-4-hydroxy-L-threonine + 2-Oxoglutarate <=> 2-Oxo-3-hydroxy-4-phosphobutanoate + L-Glutamate (R05085, EC 2.6.1.52). Catalysed by phosphoserine aminotransferase: FOKN1_2186.
4) O-Phospho-4-hydroxy-L-threonine => 2-Amino-3-oxo-4-phosphonooxybutyrate. O-Phospho-4-hydroxy-L-threonine + NAD+ <=> 2-Amino-3-oxo-4-phosphonooxybutyrate + NADH + H+ (R05681, EC 1.1.1.262). Catalysed by 4-hydroxythreonine-4-phosphate dehydrogenase: FOKN1_2876.
5) 2-Amino-3-oxo-4-phosphonooxybutyrate => 3-Amino-2-oxopropyl phosphate. 2-Amino-3-oxo-4-phosphonooxybutyrate <=> 3-Amino-2-oxopropyl phosphate + CO2 (R07406, EC 1.1.1.262). Catalysed by 4-hydroxythreonine-4-phosphate dehydrogenase: FOKN1_2876.
6) 3-Amino-2-oxopropyl phosphate => Pyridoxine phosphate. 3-Amino-2-oxopropyl phosphate + 1-Deoxy-D-xylulose 5-phosphate <=> Pyridoxine phosphate + Orthophosphate + 2 H2O (R05838, EC 2.6.99.2). Catalysed by pyridoxine 5-phosphate synthase: FOKN1_1072.
7) Pyridoxine phosphate => Pyridoxal phosphate. Reaction R00278. No gene is listed for this step.

C1-unit interconversion, prokaryotes (module M00140, partly present):
1) Tetrahydrofolate => 5,10-Methylenetetrahydrofolate. 5,10-Methylenetetrahydrofolate + Glycine + H2O <=> Tetrahydrofolate + L-Serine (R00945, EC 2.1.2.1). Catalysed by glycine hydroxymethyltransferase: FOKN1_1181.
2) 5,10-Methylenetetrahydrofolate <=> 5,10-Methenyltetrahydrofolate. 5,10-Methylenetetrahydrofolate + NADP+ <=> 5,10-Methenyltetrahydrofolate + NADPH (R01220, EC 1.5.1.5). Catalysed by methylenetetrahydrofolate dehydrogenase (NADP+) / methenyltetrahydrofolate cyclohydrolase: FOKN1_1577.
3) 5,10-Methenyltetrahydrofolate <=> 10-Formyltetrahydrofolate. 5,10-Methenyltetrahydrofolate + H2O <=> 10-Formyltetrahydrofolate + H+ (R01655, EC 3.5.4.9). Catalysed by methylenetetrahydrofolate dehydrogenase (NADP+) / methenyltetrahydrofolate cyclohydrolase: FOKN1_1577.
4) 10-Formyltetrahydrofolate => Tetrahydrofolate. Reaction R00943. No gene is listed for this step.

Further reactions:
Cobyrinate => Cob(II)yrinate a,c diamide. Cobyrinate + 2 L-Glutamine + 2 ATP + 2 H2O <=> Cob(II)yrinate a,c diamide + 2 L-Glutamate + 2 ADP + 2 Orthophosphate (R05815, EC 6.3.5.11). Catalysed by cobyrinic acid a,c-diamide synthase: FOKN1_1958.
Hydrogenobyrinate => Hydrogenobyrinate a,c diamide. Hydrogenobyrinate + 2 L-Glutamine + 2 ATP + 2 H2O <=> Hydrogenobyrinate a,c diamide + 2 Orthophosphate + 2 L-Glutamate + 2 ADP (R05224, EC 6.3.5.9). Catalysed by cobyrinic acid a,c-diamide synthase: FOKN1_1958.
Demethylmenaquinol => Menaquinol. Demethylmenaquinol + S-Adenosyl-L-methionine <=> Menaquinol + S-Adenosyl-L-homocysteine (R09736, EC 2.1.1.163). Catalysed by demethylmenaquinone methyltransferase / 2-methoxy-6-polyprenyl-1,4-benzoquinol methylase: FOKN1_0297.
Cob(II)yrinate a,c diamide => Adenosyl cobyrinate a,c diamide. 2 ATP + 2 Cob(II)yrinate a,c diamide + [Reduced NADPH---hemoprotein reductase] <=> 2 Triphosphate + 2 Adenosyl cobyrinate a,c diamide + [Oxidized NADPH---hemoprotein reductase] (R12184, EC 2.5.1.17). Catalysed by cob(I)alamin adenosyltransferase: FOKN1_2777.
Adenosyl cobyrinate a,c diamide => Adenosyl cobyrinate hexaamide. Adenosyl cobyrinate a,c diamide + 4 L-Glutamine + 4 ATP + 4 H2O <=> Adenosyl cobyrinate hexaamide + 4 L-Glutamate + 4 Orthophosphate + 4 ADP (R05225, EC 6.3.5.10). Catalysed by adenosylcobyric acid synthase: FOKN1_2779.
N1-(5-Phospho-alpha-D-ribosyl)-5,6-dimethylbenzimidazole => alpha-Ribazole. N1-(5-Phospho-alpha-D-ribosyl)-5,6-dimethylbenzimidazole + H2O <=> alpha-Ribazole + Orthophosphate (R04594, EC 3.1.3.73). Catalysed by alpha-ribazole phosphatase: FOKN1_0828.
Coproporphyrin III => Fe-coproporphyrin III. Fe-coproporphyrin III + 2 H+ <=> Coproporphyrin III + Fe2+ (R11329, EC 4.99.1.9). Catalysed by protoporphyrin/coproporphyrin ferrochelatase: FOKN1_2589.
D-Glucose 1-phosphate => UDP-glucose. UTP + D-Glucose 1-phosphate <=> Diphosphate + UDP-glucose (R00289, EC 2.7.7.9). Catalysed by UTP--glucose-1-phosphate uridylyltransferase: FOKN1_2163.
UDP-glucose => UDP-glucuronate. UDP-glucose + H2O + 2 NAD+ <=> UDP-glucuronate + 2 NADH + 2 H+ (R00286, EC 1.1.1.22). Catalysed by UDPglucose 6-dehydrogenase: FOKN1_2727.
8-Amino-7-(carboxyamino)nonanoate => Dethiobiotin. 8-Amino-7-(carboxyamino)nonanoate + ATP <=> Dethiobiotin + ADP + Orthophosphate (R12934, EC 6.3.3.3). Catalysed by dethiobiotin synthetase: FOKN1_0035.
Siroheme => 12,18-Didecarboxysiroheme. Siroheme <=> 12,18-Didecarboxysiroheme + 2 CO2 (R12000, EC 4.1.1.111). Catalysed by siroheme decarboxylase: FOKN1_0463, FOKN1_0464, FOKN1_0465, FOKN1_0466.
D-Ribose 5-phosphate + D-Glyceraldehyde 3-phosphate + L-Glutamine => Pyridoxal phosphate. D-Ribose 5-phosphate + D-Glyceraldehyde 3-phosphate + L-Glutamine <=> Pyridoxal phosphate + L-Glutamate + 3 H2O + Orthophosphate (R10089, EC 4.3.3.6). Catalysed by pyridoxal 5'-phosphate synthase pdxS subunit: FOKN1_0488; pyridoxal 5'-phosphate synthase pdxT subunit: FOKN1_0487.
4-Amino-4-deoxychorismate => 4-Aminobenzoate. 4-Amino-4-deoxychorismate <=> 4-Aminobenzoate + Pyruvate (R05553, EC 4.1.3.38). Catalysed by 4-amino-4-deoxychorismate lyase: FOKN1_1840.
Phylloquinone => Phylloquinol. Phylloquinone + NADH + H+ <=> Phylloquinol + NAD+ (R03816, EC 1.6.5.2). Catalysed by NAD(P)H dehydrogenase (quinone): FOKN1_1049.
Heme => Heme O. Heme + H2O + trans,trans-Farnesyl diphosphate <=> Heme O + Diphosphate (R07411, EC 2.5.1.141). Catalysed by heme o synthase: FOKN1_0026.
Heme O => Heme A. Heme O + H2O + 2 Acceptor <=> Heme A + 2 Reduced acceptor (R07412, EC 1.17.99.9). Catalysed by heme a synthase: FOKN1_0546.
GTP => 7,8-Dihydroneopterin 3'-triphosphate. GTP + H2O <=> 7,8-Dihydroneopterin 3'-triphosphate + Formate (R00424, EC 3.5.4.16). Catalysed by GTP cyclohydrolase IB: FOKN1_1191.
7,8-Dihydroneopterin 3'-triphosphate => 6-Pyruvoyltetrahydropterin. 7,8-Dihydroneopterin 3'-triphosphate <=> 6-Pyruvoyltetrahydropterin + Triphosphate (R04286, EC 4.2.3.12). Catalysed by 6-pyruvoyltetrahydropterin/6-carboxytetrahydropterin synthase: FOKN1_1192.
4-Methyl-5-(2-phosphooxyethyl)thiazole + 4-Amino-5-hydroxymethyl-2-methylpyrimidine diphosphate => Thiamin monophosphate. 4-Amino-5-hydroxymethyl-2-methylpyrimidine diphosphate + 4-Methyl-5-(2-phosphooxyethyl)thiazole <=> Diphosphate + Thiamin monophosphate (R03223, EC 2.5.1.3). Catalysed by thiamine-phosphate pyrophosphorylase: FOKN1_0767.
Menaquinone => Menaquinol. Menaquinone + H+ + NADH <=> Menaquinol + NAD+ (R02964, EC 1.6.5.2). Catalysed by NAD(P)H dehydrogenase (quinone): FOKN1_1049.
NAD+ => NADP+. ATP + NAD+ <=> ADP + NADP+ (R00104, EC 2.7.1.23). Catalysed by NAD+ kinase: FOKN1_1690.
6-Hydroxymethyl-7,8-dihydropterin diphosphate => N-[(7,8-Dihydropterin-6-yl)methyl]-4-(beta-D-ribofuranosyl)aniline 5'-phosphate. 6-Hydroxymethyl-7,8-dihydropterin diphosphate + 4-(beta-D-Ribofuranosyl)aniline 5'-phosphate <=> N-[(7,8-Dihydropterin-6-yl)methyl]-4-(beta-D-ribofuranosyl)aniline 5'-phosphate + Diphosphate (R10339, EC 2.5.1.105). Catalysed by 7,8-dihydropterin-6-yl-methyl-4-(beta-D-ribofuranosyl)aminobenzene 5'-phosphate synthase: FOKN1_1255.
Dihydrofolate <=> Folate. Dihydrofolate + NAD+ <=> Folate + NADH + H+ (R02235, EC 1.5.1.3). Catalysed by dihydrofolate reductase: FOKN1_2887.
Folate => Tetrahydrofolate. Tetrahydrofolate + 2 NAD+ <=> Folate + 2 NADH + 2 H+ (R00937, EC 1.5.1.3). Catalysed by dihydrofolate reductase: FOKN1_2887.
Tetrahydrofolate <=> THF-L-glutamate. ATP + Tetrahydrofolate + L-Glutamate <=> ADP + Orthophosphate + THF-L-glutamate (R00942, EC 6.3.2.17). Catalysed by dihydrofolate synthase / folylpolyglutamate synthase: FOKN1_1561.
Folate => Tetrahydrofolate. Tetrahydrofolate + 2 NADP+ <=> Folate + 2 NADPH + 2 H+ (R00940, EC 1.5.1.3). Catalysed by dihydrofolate reductase: FOKN1_2887.
Dihydrofolate <=> Folate. Dihydrofolate + NADP+ <=> Folate + NADPH + H+ (R02236, EC 1.5.1.3). Catalysed by dihydrofolate reductase: FOKN1_2887.
UDP-glucuronate <=> UDP-D-galacturonate (R01385, EC 5.1.3.6). Catalysed by UDP-glucuronate 4-epimerase: FOKN1_2344.
4-Amino-5-hydroxymethyl-2-methylpyrimidine => 4-Amino-2-methyl-5-(phosphooxymethyl)pyrimidine. ATP + 4-Amino-5-hydroxymethyl-2-methylpyrimidine <=> ADP + 4-Amino-2-methyl-5-(phosphooxymethyl)pyrimidine (R03471, EC 2.7.1.49). Catalysed by hydroxymethylpyrimidine/phosphomethylpyrimidine kinase: FOKN1_0768.
Enzyme N6-(dihydrolipoyl)lysine <=> Enzyme N6-(lipoyl)lysine. Enzyme N6-(dihydrolipoyl)lysine + NAD+ <=> Enzyme N6-(lipoyl)lysine + NADH + H+ (R07618, EC 1.8.1.4). Catalysed by dihydrolipoyl dehydrogenase: FOKN1_1880, FOKN1_2561, FOKN1_3046.
L-Methionine => S-Adenosyl-L-methionine. Orthophosphate + Diphosphate + S-Adenosyl-L-methionine <=> ATP + L-Methionine + H2O (R00177, EC 2.5.1.6). Catalysed by S-adenosylmethionine synthetase: FOKN1_2397, FOKN1_2986.
Cob(I)alamin => Cobamide coenzyme. ATP + Cob(I)alamin <=> Triphosphate + Cobamide coenzyme (R01492, EC 2.5.1.17). Catalysed by cob(I)alamin adenosyltransferase: FOKN1_2777.
L-Cysteine => [Enzyme]-S-sulfanylcysteine. [Enzyme]-cysteine + L-Cysteine <=> [Enzyme]-S-sulfanylcysteine + L-Alanine (R07460, EC 2.8.1.7). Catalysed by cysteine desulfurase: FOKN1_2827.
7,8-Dihydrobiopterin => Tetrahydrobiopterin. Tetrahydrobiopterin + NADP+ <=> 7,8-Dihydrobiopterin + NADPH + H+ (R11765, EC 1.5.1.3). Catalysed by dihydrofolate reductase: FOKN1_2887.
THF-polyglutamate <=> THF-polyglutamate. ATP + THF-polyglutamate(n) + L-Glutamate <=> ADP + Orthophosphate + THF-polyglutamate(n+1) (R04241, EC 6.3.2.17). Catalysed by dihydrofolate synthase / folylpolyglutamate synthase: FOKN1_1561.

Other genes on the map:
FOKN1_0486: sterol-binding protein [K24843]

Modules complete in this genome:
Tetrahydrofolate biosynthesis, GTP => THF (M00126)
Adenine ribonucleotide biosynthesis, IMP => ADP,ATP (M00049)
Pyrimidine ribonucleotide biosynthesis, UMP => UDP/UTP,CDP/CTP (M00052)
NAD biosynthesis, aspartate => quinolinate => NAD (M00115)
Ubiquinone biosynthesis, prokaryotes, chorismate (+ polyprenyl-PP) => ubiquinol (M00117)
Glutathione biosynthesis, glutamate => glutathione (M00118)
Coenzyme A biosynthesis, pantothenate => CoA (M00120)
Heme biosynthesis, plants and bacteria, glutamate => heme (M00121)
Biotin biosynthesis, pimeloyl-ACP/CoA => biotin (M00123)
Pimeloyl-ACP biosynthesis, BioC-BioH pathway, malonyl-ACP => pimeloyl-ACP (M00572)
Siroheme biosynthesis, glutamyl-tRNA => siroheme (M00846)
Lipoic acid biosynthesis, plants and bacteria, octanoyl-ACP => dihydrolipoyl-E2/H (M00881)
Molybdenum cofactor biosynthesis, GTP => molybdenum cofactor (M00880)
Pyridoxal phosphate biosynthesis, R5P + glyceraldehyde-3P + glutamine => pyridoxal-P (M00916)
Ubiquinone biosynthesis, O2-independent, prokaryotes, chorismate (+ polyprenyl-PP) => ubiquinol (M00989)
